AGORA2 Bacillus thuringiensis HD 789: Propanoate metabolism
Organism: Bacillus thuringiensis HD 789
9 reactions and 16 genes.

reaction | equation | compartment | EC | gene rule | PMID
AACOAT: Acetoacetyl Coenzyme A:Acetate Coa-Transferase | Acetoacetate + ATP + CoA -> Acetoacetyl-CoA + AMP + Diphosphate | cytosol | 6.2.1.16 | (BTF1_RS15830 or BTF1_RS14120 or BTF1_RS20760 or BTF1_RS02295 or BTF1_RS03240 or BTF1_RS02165 or BTF1_RS10985) and BTF1_RS09825 | -
OBTFL: 2-Oxobutanoate formate lyase | 2-Oxobutanoate + CoA -> Formate + Propanoyl-CoA | cytosol | 2.3.1.54 | BTF1_RS00250 | -
MCITS: 2-Methylcitrate Synthase | H2O + Oxaloacetate + Propanoyl-CoA -> 2-methylcitrate(3-) + CoA + H+ | cytosol | 2.3.3.5 | BTF1_RS08845 | -
MCITD: 2-methylcitrate dehydratase | 2-methylcitrate(3-) -> (Z)-but-2-ene-1,2,3-tricarboxylate + H2O | cytosol | 4.2.1.79 | BTF1_RS08850 | -
MICITDr: 2-Methylisocitrate Dehydratase | (Z)-but-2-ene-1,2,3-tricarboxylate + H2O <-> (2S,3R)-3-hydroxybutane-1,2,3-tricarboxylate | cytosol | 4.2.1.99 | BTF1_RS15770 | -
MCITL2: methylisocitrate lyase | (2S,3R)-3-hydroxybutane-1,2,3-tricarboxylate <-> Pyruvate + Succinate | cytosol | 4.1.3.30 | BTF1_RS08855 | -
PTA2: Phosphate acetyltransferase | phosphate + Propanoyl-CoA -> CoA + Propanoyl phosphate | cytosol | 2.3.1.8 | BTF1_RS25025 | -
PPAKr: Propionate kinase | ADP + Propanoyl phosphate <-> ATP + Propionate | cytosol | 2.7.2.1 | BTF1_RS21295 | -
ACCOAL: Acetate Coenzyme A Ligase (ADP-Forming) | ATP + CoA + Propionate -> ADP + phosphate + Propanoyl-CoA | cytosol | 6.2.1.13 | BTF1_RS21410 and unknown gene | -